Alanine, aspartate and glutamate metabolism - Rhizobium rhizogenes K599
KEGG pathway aro00250
Organism: Rhizobium rhizogenes K599 (Prokaryotes > Bacteria > Alphaproteobacteria > Rhizobium)
Genes are placed on KEGG's reference pathway by orthology. The organism may not use every step.
Class: Metabolism > Amino acid metabolism

[GABA (gamma-Aminobutyrate) shunt (module M00027, partly present)]
Step 1: L-Glutamate => 4-Aminobutanoate. Reaction R00261. No gene is listed for this step.
Step 2: 4-Aminobutanoate <=> Succinate semialdehyde. 4-Aminobutanoate + 2-Oxoglutarate <=> Succinate semialdehyde + L-Glutamate (R01648, EC 2.6.1.19). Catalysed by 4-aminobutyrate aminotransferase / (S)-3-amino-2-methylpropionate transaminase / 5-aminovalerate transaminase: B0909_18730. Alternatively: 4-Aminobutanoate + Pyruvate <=> Succinate semialdehyde + L-Alanine (R10178, EC 2.6.1.96). Catalysed by 4-aminobutyrate---pyruvate transaminase: B0909_22270.
Step 3: Succinate semialdehyde => Succinate. Succinate semialdehyde + NAD+ + H2O <=> Succinate + NADH + H+ (R00713, EC 1.2.1.16). Catalysed by succinate-semialdehyde dehydrogenase / glutarate-semialdehyde dehydrogenase: B0909_19560, B0909_20155, B0909_21135, B0909_21650. Alternatively: Succinate semialdehyde + NADP+ + H2O <=> Succinate + NADPH + H+ (R00714, EC 1.2.1.16, 1.2.1.79). Catalysed by succinate-semialdehyde dehydrogenase / glutarate-semialdehyde dehydrogenase: B0909_19560, B0909_20155, B0909_21135, B0909_21650.

[Further reactions]
* L-Glutamate <=> Ammonia + 2-Oxoglutarate. L-Glutamate + NAD+ + H2O <=> 2-Oxoglutarate + Ammonia + NADH + H+ (R00243, EC 1.4.1.2). Catalysed by glutamate dehydrogenase: B0909_25870.
* L-Glutamate <=> Ammonia + 2-Oxoglutarate. L-Glutamate + NADP+ + H2O <=> 2-Oxoglutarate + Ammonia + NADPH + H+ (R00248, EC 1.4.1.13). Catalysed by glutamate synthase (NADPH) large chain: B0909_12765, B0909_19640; glutamate synthase (NADPH) small chain: B0909_19645.
* L-Glutamine + 2-Oxoglutarate => L-Glutamate. 2 L-Glutamate + NADP+ <=> L-Glutamine + 2-Oxoglutarate + NADPH + H+ (R00114, EC 1.4.1.13). Catalysed by glutamate synthase (NADPH) large chain: B0909_12765, B0909_19640; glutamate synthase (NADPH) small chain: B0909_19645.
* L-Glutamate => L-Glutamine. ATP + L-Glutamate + Ammonia <=> ADP + Orthophosphate + L-Glutamine (R00253, EC 6.3.1.2). Catalysed by glutamine synthetase: B0909_00875, B0909_12535, glnA (B0909_04170), B0909_02390, B0909_10615.
* L-Glutamine => Ammonia + L-Glutamate. L-Glutamine + H2O <=> L-Glutamate + Ammonia (R00256, EC 3.5.1.2, 6.3.5.5). Catalysed by glutaminase: B0909_03720; carbamoyl-phosphate synthase large subunit: B0909_02205; carbamoyl-phosphate synthase small subunit: B0909_02245; phosphoribosylformylglycinamidine synthase subunit PurQ / glutaminase: purQ (B0909_03785).
* L-Glutamine => Carbamoyl phosphate. 2 ATP + L-Glutamine + HCO3- + H2O <=> 2 ADP + Orthophosphate + L-Glutamate + Carbamoyl phosphate (R00575, EC 6.3.5.5). Catalysed by carbamoyl-phosphate synthase large subunit: B0909_02205; carbamoyl-phosphate synthase small subunit: B0909_02245.
* L-Glutamine => D-Glucosamine 6-phosphate. L-Glutamine + D-Fructose 6-phosphate <=> L-Glutamate + D-Glucosamine 6-phosphate (R00768, EC 2.6.1.16). Catalysed by glutamine---fructose-6-phosphate transaminase (isomerizing): glmS (B0909_04085), B0909_25060.
* L-Glutamine => 5-Phosphoribosylamine. 5-Phosphoribosylamine + Diphosphate + L-Glutamate <=> L-Glutamine + 5-Phospho-alpha-D-ribose 1-diphosphate + H2O (R01072, EC 2.4.2.14). Catalysed by amidophosphoribosyltransferase: B0909_07990.
* (S)-1-Pyrroline-5-carboxylate <=> L-Glutamate. (S)-1-Pyrroline-5-carboxylate + NAD+ + 2 H2O <=> L-Glutamate + NADH + H+ (R00707, EC 1.2.1.88). Catalysed by RHH-type transcriptional regulator, proline utilization regulon repressor / proline dehydrogenase / delta 1-pyrroline-5-carboxylate dehydrogenase: B0909_17020.
* (S)-1-Pyrroline-5-carboxylate <=> L-Glutamate. (S)-1-Pyrroline-5-carboxylate + NADP+ + 2 H2O <=> L-Glutamate + NADPH + H+ (R00708, EC 1.2.1.88). Catalysed by RHH-type transcriptional regulator, proline utilization regulon repressor / proline dehydrogenase / delta 1-pyrroline-5-carboxylate dehydrogenase: B0909_17020.
* L-Aspartate <=> Oxaloacetate. L-Aspartate + 2-Oxoglutarate <=> Oxaloacetate + L-Glutamate (R00355, EC 2.6.1.1). Catalysed by aspartate aminotransferase: B0909_19025, B0909_02115.
* L-Aspartate => Oxaloacetate. L-Aspartate + H2O + Oxygen <=> Oxaloacetate + Ammonia + Hydrogen peroxide (R00357, EC 1.4.3.16). Catalysed by L-aspartate oxidase: B0909_17275.
* L-Asparagine => L-Aspartate. L-Asparagine + H2O <=> L-Aspartate + Ammonia (R00485, EC 3.5.1.1). Catalysed by L-asparaginase: B0909_19600; L-asparaginase / beta-aspartyl-peptidase: B0909_21865.
* L-Aspartate => Fumarate. L-Aspartate <=> Fumarate + Ammonia (R00490, EC 4.3.1.1). Catalysed by aspartate ammonia-lyase: B0909_19590.
* L-Aspartate <=> D-Aspartate (R00491, EC 5.1.1.13). Catalysed by aspartate racemase: B0909_17355.
* L-Aspartate => N6-(1,2-Dicarboxyethyl)-AMP. GTP + IMP + L-Aspartate <=> GDP + Orthophosphate + N6-(1,2-Dicarboxyethyl)-AMP (R01135, EC 6.3.4.4). Catalysed by adenylosuccinate synthase: B0909_00715.
* N6-(1,2-Dicarboxyethyl)-AMP => Fumarate. N6-(1,2-Dicarboxyethyl)-AMP <=> Fumarate + AMP (R01083, EC 4.3.2.2). Catalysed by adenylosuccinate lyase: B0909_03805.
* L-Aspartate => N-Carbamoyl-L-aspartate. Carbamoyl phosphate + L-Aspartate <=> Orthophosphate + N-Carbamoyl-L-aspartate (R01397, EC 2.1.3.2). Catalysed by aspartate carbamoyltransferase catalytic subunit: B0909_06865.
* L-Aspartate => N-(L-Arginino)succinate. ATP + L-Citrulline + L-Aspartate <=> AMP + Diphosphate + N-(L-Arginino)succinate (R01954, EC 6.3.4.5). Catalysed by argininosuccinate synthase: B0909_25360.
* N-(L-Arginino)succinate => Fumarate. N-(L-Arginino)succinate <=> Fumarate + L-Arginine (R01086, EC 4.3.2.1). Catalysed by argininosuccinate lyase: argH (B0909_14250), argH (B0909_20650).
